One subsystem of iHN637_Glucose (FrekMown/chemocobra), a genome-scale metabolic model of an organism or community that the file does not name: 2 reactions.
The model file names no subsystems; reactions are grouped by the subsystem or pathway that their identifiers have in BiGG, VMH, KEGG or MetaCyc, so a group may be only a fragment of its pathway.

Boundary reactions, cytosol, leaves the system: (2R,4S)-2-methyl-2,3,3,4-tetrahydroxytetrahydrofuran; Succinate.

Subsystem: Intracellular demand